One subsystem of AGORA2 Klebsiella pneumoniae subsp pneumoniae KPNIH23, a genome-scale metabolic model of Klebsiella pneumoniae subsp pneumoniae KPNIH23, version 2.01: 3 reactions and 11 genes.
Reactions are grouped by the subsystem they have in other AGORA2 strains.

1. geranyl-diphosphate diphosphate-lyase [(3R)-linalool-forming]
   Geranyl diphosphate + H2O <=> (3R)-Linalool + Diphosphate  (cytoplasm)
   Genes: WP_002898432.1 or KPNIH23_RS20220

2. geranial:NAD+ oxidoreductase
   H2O + NAD+ + trans-Citral <=> Geranic acid + 2 H+ + NADH  (cytoplasm)
   Genes: KPNIH23_RS25660 or WP_004172715.1 or WP_002913227.1 or WP_002905425.1 or KPNIH23_RS04980

3. 3-hydroxy-5-methylhex-4-enoyl-CoA:NAD+ oxidoreductase
   3-Hydroxy-5-methylhex-4-enoyl-CoA + NAD+ <=> 5-Methyl-3-oxo-4-hexenoyl-CoA + H+ + NADH  (cytoplasm)
   Genes: KPNIH23_RS14945 or KPNIH23_RS07965 or KPNIH23_RS07720 or WP_071526697.1

Genes: WP_002898432.1, KPNIH23_RS20220, KPNIH23_RS25660, WP_004172715.1, WP_002913227.1, WP_002905425.1, KPNIH23_RS04980, KPNIH23_RS14945, KPNIH23_RS07965, KPNIH23_RS07720, WP_071526697.1

Subsystem: Geraniol degradation